One subsystem of 948102.3 (emmamglass/ProbioticsAndWomensHealth), a genome-scale metabolic model of Mycobacteroides franklinii: 12 reactions and 21 genes.
The model file names no subsystems; reactions are grouped by the subsystem or pathway that their identifiers have in BiGG, VMH, KEGG or MetaCyc, so a group may be only a fragment of its pathway.
Identifiers like mche:BB28_05270 are KEGG genes, often of other species, which seem to stand in for this genome's matching genes.

reaction | equation | compartment | EC | gene rule | PMID
Succinate Thiokinase | Succinate + ATP + CoA <-> ADP + Phosphate + Succinyl-CoA | cytosol | 6.2.1.5 | mche:BB28_05270 or miz:BAB75_05635 | -
2-oxoacid dehydrogenase family protein | Succinyl-CoA + Dihydrolipoamide-E <-> S-Succinyldihydrolipoamide-E + CoA | cytosol | 2.3.1.61 | mab:MAB_1945c | -
2-oxoglutarate dehydrogenase E1 component, putative / oxoglutarate decarboxylase, putative / alpha-ketoglutaric dehydrogenase, putative | Enzyme N6-(lipoyl)lysine + 3-Carboxy-1-hydroxypropyl-ThPP <-> S-Succinyldihydrolipoamide-E + TPP | cytosol | 1.2.4.2 | bsd:BLASA_3982 | -
2-Oxoglutarate Dehydrogenase E1 Component, Putative / Oxoglutarate Decarboxylase, Putative / Alpha-Ketoglutaric Dehydrogenase, Putative | 2-Oxoglutarate + TPP + H+ -> 3-Carboxy-1-hydroxypropyl-ThPP + CO2 | cytosol | 1.2.4.2 | bsd:BLASA_3982 | -
Complex_II | Succinate + Q <-> QH2 + Fumarate | cytosol | 1.3.5.1 | miz:BAB75_25115 or miz:BAB75_21010 or lpl:lp_3491 or miz:BAB75_20995 or blr:BRLA_c045290 or miz:BAB75_21000 or miz:BAB75_21005 or caba:SBC2_75270 or mmv:MYCMA_2457 | -
Fumarate Hydratase | L-Malate <-> H2O + Fumarate | cytosol | 4.2.1.2 | ccv:CCV52592_0433 or msal:DSM43276_01111 | -
Pyruvic Carboxylase | ATP + Pyruvate + H2CO3 -> ADP + Phosphate + Oxaloacetate + H+ | cytosol | 6.4.1.1 | mmv:MYCMA_1795 | -
Citrate Synthase | Oxaloacetate + H2O + Acetyl-CoA -> Citrate + CoA + H+ | cytosol | 2.3.3.1, 2.3.3.16, 2.3.3.3 | miz:BAB75_05015 or mste:MSTE_00882 or miz:BAB75_26040 | -
Aconitate Hydratase | Citrate <-> H2O + cis-Aconitate | cytosol | 4.2.1.3, 4.2.1.4 | mste:MSTE_02671 | -
Aconitate Hydratase, Cytoplasmic, Putative / Citrate Hydro-Lyase/Aconitase, Putative | H2O + cis-Aconitate <-> Isocitrate | cytosol | 4.2.1.3 | mste:MSTE_02671 | -
Isocitrate:Nadp+ Oxidoreductase | NADP + Isocitrate <-> NADPH + H+ + Oxalosuccinate | cytosol | 1.1.1.42 | miz:BAB75_21060 | -
IDH (ambiguous) | Oxalosuccinate + H+ -> CO2 + 2-Oxoglutarate | cytosol | 1.1.1.42, 4.1.1.- | miz:BAB75_21060 | -

Subsystem: Citrate cycle (TCA cycle)